One subsystem of blankName (saracardoso/Metabolic_Models), a genome-scale metabolic model of Homo sapiens: 50 reactions and 9 genes.

1. MAR03053
   12,15,18,21-tetracosatetraenoyl-CoA + 11 CoA + 11 H2O + 11 NAD+ + 7 O2 -> 12 acetyl-CoA + 11 H+ + 7 H2O2 + 11 NADH  (peroxisome) Closed in the default model.

2. MAR03054
   (9Z,12Z,15Z,18Z,21Z)-tetracosapentaenoyl-CoA + 11 CoA + 11 H2O + 11 NAD+ + 6 O2 -> 12 acetyl-CoA + 11 H+ + 6 H2O2 + 11 NADH  (peroxisome) Closed in the default model.

3. MAR03055
   (9Z,12Z,15Z,18Z)-tetracosatetraenoyl-CoA + 11 CoA + 11 H2O + 11 NAD+ + 11 O2 -> 12 acetyl-CoA + 3 H+ + 11 H2O2 + 11 NADH  (peroxisome) Closed in the default model.

4. MAR03057, EC 1.3.3.6
   hexacosanoyl-CoA + O2 -> (2E)-hexacosenoyl-CoA + H2O2  (peroxisome)
   Genes: ACOX3 or ACOX1
   Evidence: PMID 7876265, 17458872

5. MAR03058, EC 4.2.1.17
   (2E)-hexacosenoyl-CoA + H2O -> 3-hydroxyhexacosanoyl-CoA  (peroxisome)
   Genes: HADHA and EHHADH and ECI1 and ECI2
   Evidence: PMID 16385454, 8902629, 9089413

6. MAR03059, EC 1.1.1.35, 1.1.1.211
   3-hydroxyhexacosanoyl-CoA + NAD+ -> 3-oxohexacosanoyl-CoA + H+ + NADH  (peroxisome)
   Genes: ACAA1 and EHHADH and HSD17B4
   Evidence: PMID 16385454, 8902629, 9089413

7. MAR03060, EC 2.3.1.16
   3-oxohexacosanoyl-CoA + CoA -> acetyl-CoA + tetracosanoyl-CoA  (peroxisome)
   Genes: ACAA1 and MYO5B
   Evidence: PMID 1679347

8. MAR03062, EC 1.3.3.6
   O2 + tetracosanoyl-CoA -> (2E)-tetracosenoyl-CoA + H2O2  (peroxisome)
   Genes: ACOX3 or ACOX1

9. MAR03063, EC 4.2.1.17
   (2E)-tetracosenoyl-CoA + H2O -> 3-hydroxytetracosanoyl-CoA  (peroxisome)
   Genes: HADHA and EHHADH and ECI1 and ECI2

10. MAR03064, EC 1.1.1.35, 1.1.1.211
   3-hydroxytetracosanoyl-CoA + NAD+ -> 3-oxotetracosanoyl-CoA + H+ + NADH  (peroxisome)
   Genes: ACAA1 and EHHADH and HSD17B4

11. MAR03065, EC 2.3.1.16
   3-oxotetracosanoyl-CoA + CoA -> acetyl-CoA + docosanoyl-CoA  (peroxisome)
   Genes: ACAA1 and MYO5B

12. MAR03066, EC 1.3.3.6
   docosanoyl-CoA + O2 -> (2E)-docosenoyl-CoA + H2O2  (peroxisome)
   Genes: ACOX3 or ACOX1

13. MAR03067, EC 4.2.1.17
   (2E)-docosenoyl-CoA + H2O -> 3-hydroxydocosanoyl-CoA  (peroxisome)
   Genes: HADHA and EHHADH and ECI1 and ECI2

14. MAR03068, EC 1.1.1.35, 1.1.1.211
   3-hydroxydocosanoyl-CoA + NAD+ -> 3-oxodocosanoyl-CoA + H+ + NADH  (peroxisome)
   Genes: ACAA1 and EHHADH and HSD17B4

15. MAR03069, EC 2.3.1.16
   3-oxodocosanoyl-CoA + CoA -> acetyl-CoA + eicosanoyl-CoA  (peroxisome)
   Genes: ACAA1 and MYO5B

16. MAR03070, EC 1.3.3.6
   eicosanoyl-CoA + O2 -> (2E)-eicosenoyl-CoA + H2O2  (peroxisome)
   Genes: ACOX3 or ACOX1

17. MAR03071, EC 4.2.1.17
   (2E)-eicosenoyl-CoA + H2O -> 3-hydroxyeicosanoyl-CoA  (peroxisome)
   Genes: HADHA and EHHADH and ECI1 and ECI2

18. MAR03072, EC 1.1.1.35, 1.1.1.211
   3-hydroxyeicosanoyl-CoA + NAD+ -> 3-oxoeicosanoyl-CoA + H+ + NADH  (peroxisome)
   Genes: ACAA1 and EHHADH and HSD17B4

19. MAR03073, EC 2.3.1.16
   3-oxoeicosanoyl-CoA + CoA -> acetyl-CoA + stearoyl-CoA  (peroxisome)
   Genes: ACAA1 and MYO5B

20. MAR03074, EC 1.3.3.6
   O2 + stearoyl-CoA -> (2E)-octadecenoyl-CoA + H2O2  (peroxisome)
   Genes: ACOX3 or ACOX1

21. MAR03075, EC 4.2.1.17
   (2E)-octadecenoyl-CoA + H2O -> 3-hydroxyoctadecanoyl-CoA  (peroxisome)
   Genes: HADHA and EHHADH and ECI1 and ECI2

22. MAR03076, EC 1.1.1.35, 1.1.1.211
   3-hydroxyoctadecanoyl-CoA + NAD+ -> 3-oxooctadecanoyl-CoA + H+ + NADH  (peroxisome)
   Genes: ACAA1 and EHHADH and HSD17B4

23. MAR03077, EC 2.3.1.16
   3-oxooctadecanoyl-CoA + CoA -> acetyl-CoA + palmitoyl-CoA  (peroxisome)
   Genes: ACAA1 and MYO5B

24. MAR03078, EC 1.3.3.6
   O2 + palmitoyl-CoA -> (2E)-hexadecenoyl-CoA + H2O2  (peroxisome)
   Genes: ACOX3 or ACOX1
   Evidence: PMID 17603022, 6240978, 7876265 Closed in the default model.

25. MAR03079, EC 4.2.1.17
   (2E)-hexadecenoyl-CoA + H2O -> (S)-3-hydroxyhexadecanoyl-CoA  (peroxisome)
   Genes: HADHA and EHHADH and ECI1 and ECI2
   Evidence: PMID 8012501, 8188243

26. MAR03080, EC 1.1.1.35, 1.1.1.211
   (S)-3-hydroxyhexadecanoyl-CoA + NAD+ -> 3-oxopalmitoyl-CoA + H+ + NADH  (peroxisome)
   Genes: ACAA1 and EHHADH and HSD17B4
   Evidence: PMID 10231530, 10329704, 1550553, 1651711, 7150615, 8188243, 8687463, 9553139

27. MAR03081, EC 2.3.1.16
   3-oxopalmitoyl-CoA + CoA -> acetyl-CoA + myristoyl-CoA  (peroxisome)
   Genes: ACAA1 and MYO5B
   Evidence: PMID 10706581, 1121274, 1679347, 3194209, 6378901, 8241273

28. MAR03082, EC 1.3.3.6
   myristoyl-CoA + O2 -> (2E)-tetradecenoyl-CoA + H2O2  (peroxisome)
   Genes: ACOX3 or ACOX1
   Evidence: PMID 17603022, 6240978, 7876265

29. MAR03083, EC 4.2.1.17
   (2E)-tetradecenoyl-CoA + H2O -> (S)-3-hydroxytetradecanoyl-CoA  (peroxisome)
   Genes: HADHA and EHHADH and ECI1 and ECI2
   Evidence: PMID 8012501, 8188243

30. MAR03084, EC 1.1.1.35, 1.1.1.211
   (S)-3-hydroxytetradecanoyl-CoA + NAD+ -> 3-oxotetradecanoyl-CoA + H+ + NADH  (peroxisome)
   Genes: ACAA1 and EHHADH and HSD17B4
   Evidence: PMID 10231530, 10329704, 1550553, 1651711, 7150615, 8188243, 8687463, 9553139

31. MAR03085, EC 2.3.1.16
   3-oxotetradecanoyl-CoA + CoA -> acetyl-CoA + lauroyl-CoA  (peroxisome)
   Genes: ACAA1 and MYO5B
   Evidence: PMID 1121274, 1679347, 3194209, 6378901, 8241273

32. MAR03086, EC 1.3.3.6
   lauroyl-CoA + O2 -> (2E)-dodecenoyl-CoA + H2O2  (peroxisome)
   Genes: ACOX3 or ACOX1
   Evidence: PMID 17603022, 6240978, 7876265 Closed in the default model.

33. MAR03087, EC 4.2.1.17
   (2E)-dodecenoyl-CoA + H2O -> (S)-3-hydroxydodecanoyl-CoA  (peroxisome)
   Genes: HADHA and EHHADH and ECI1 and ECI2
   Evidence: PMID 8012501, 8188243

34. MAR03088, EC 1.1.1.35, 1.1.1.211
   (S)-3-hydroxydodecanoyl-CoA + NAD+ -> 3-oxododecanoyl-CoA + H+ + NADH  (peroxisome)
   Genes: ACAA1 and EHHADH and HSD17B4
   Evidence: PMID 10231530, 10329704, 1550553, 1651711, 7150615, 8188243, 8687463, 9553139

35. MAR03089, EC 2.3.1.16
   3-oxododecanoyl-CoA + CoA -> acetyl-CoA + decanoyl-CoA  (peroxisome)
   Genes: ACAA1 and MYO5B
   Evidence: PMID 1121274, 1679347, 3194209, 6378901, 8241273

36. MAR03090, EC 1.3.3.6
   decanoyl-CoA + O2 -> (2E)-decenoyl-CoA + H2O2  (peroxisome)
   Genes: ACOX3 or ACOX1
   Evidence: PMID 17603022, 6240978, 7876265 Closed in the default model.

37. MAR03091, EC 4.2.1.17
   (2E)-decenoyl-CoA + H2O -> (S)-hydroxydecanoyl-CoA  (peroxisome)
   Genes: HADHA and EHHADH and ECI1 and ECI2
   Evidence: PMID 8012501, 8188243

38. MAR03092, EC 1.1.1.35, 1.1.1.211
   (S)-hydroxydecanoyl-CoA + NAD+ -> 3-oxodecanoyl-CoA + H+ + NADH  (peroxisome)
   Genes: ACAA1 and EHHADH and HSD17B4
   Evidence: PMID 10231530, 10329704, 1550553, 1651711, 7150615, 8188243, 8687463, 9553139

39. MAR03093, EC 2.3.1.16
   3-oxodecanoyl-CoA + CoA -> acetyl-CoA + octanoyl-CoA  (peroxisome)
   Genes: ACAA1 and MYO5B
   Evidence: PMID 1121274, 1679347, 3194209, 6378901, 8241273

40. MAR03094, EC 1.3.3.6
   O2 + octanoyl-CoA -> (2E)-octenoyl-CoA + H2O2  (peroxisome)
   Genes: ACOX3 or ACOX1
   Evidence: PMID 13295225, 3597357

41. MAR03095, EC 4.2.1.17
   (2E)-octenoyl-CoA + H2O -> (S)-hydroxyoctanoyl-CoA  (peroxisome)
   Genes: HADHA and EHHADH and ECI1 and ECI2
   Evidence: PMID 8012501, 8188243, 13295248

42. MAR03096, EC 1.1.1.35, 1.1.1.211
   (S)-hydroxyoctanoyl-CoA + NAD+ -> 3-oxooctanoyl-CoA + H+ + NADH  (peroxisome)
   Genes: ACAA1 and EHHADH and HSD17B4
   Evidence: PMID 10231530, 10329704, 1550553, 1651711, 7150615, 8188243, 8687463, 9553139, 8687463

43. MAR03097, EC 2.3.1.16
   3-oxooctanoyl-CoA + CoA -> acetyl-CoA + hexanoyl-CoA  (peroxisome)
   Genes: ACAA1 and MYO5B
   Evidence: PMID 1121274, 1679347, 3194209, 6378901, 8241273, 1550553

44. MAR03098, EC 1.3.3.6
   hexanoyl-CoA + O2 -> (2E)-hexenoyl-CoA + H2O2  (peroxisome)
   Genes: ACOX3 or ACOX1
   Evidence: PMID 13295225, 3597357

45. MAR03099, EC 4.2.1.17
   (2E)-hexenoyl-CoA + H2O -> (S)-hydroxyhexanoyl-CoA  (peroxisome)
   Genes: HADHA and EHHADH and ECI1 and ECI2
   Evidence: PMID 8012501, 8188243

46. MAR03100, EC 1.1.1.35, 1.1.1.211
   (S)-hydroxyhexanoyl-CoA + NAD+ -> 3-oxohexanoyl-CoA + H+ + NADH  (peroxisome)
   Genes: ACAA1 and EHHADH and HSD17B4
   Evidence: PMID 10231530, 10329704, 1550553, 1651711, 7150615, 8188243, 8687463, 9553139, 8687463

47. MAR03101, EC 2.3.1.16
   3-oxohexanoyl-CoA + CoA -> acetyl-CoA + butyryl-CoA  (peroxisome)
   Genes: ACAA1 and MYO5B
   Evidence: PMID 10806397, 1121274, 1679347, 1735445, 1979337, 2048733, 3194209, 6378901, 8241273, 1550553

48. MAR03102, EC 1.3.3.6
   butyryl-CoA + O2 -> crotonyl-CoA + H2O2  (peroxisome)
   Genes: ACOX3 or ACOX1
   Evidence: PMID 13295225, 3597357

49. MAR03103, EC 4.2.1.17
   crotonyl-CoA + H2O -> (S)-3-hydroxybutyryl-CoA  (peroxisome)
   Genes: HADHA and EHHADH and ECI1 and ECI2
   Evidence: PMID 1735445, 8012501, 8188243, 13295248

50. MAR03104, EC 1.1.1.35, 1.1.1.211
   (S)-3-hydroxybutyryl-CoA + NAD+ -> acetoacetyl-CoA + H+ + NADH  (peroxisome)
   Genes: ACAA1 and EHHADH and HSD17B4
   Evidence: PMID 10231530, 10329704, 1651711, 1735445, 6773478, 7150615, 8188243, 8687463, 9553139, 8687463, 10231530

Subsystem: Beta oxidation of even-chain fatty acids (peroxisomal)